A KEGG organism pathway
Organism: Flavobacterium psychrophilum FPG3 (Prokaryotes > Bacteria > Bacteroidota > Flavobacterium)
Derived from the reference map by orthology, which does not show that the pathway is active here.
Only part of this genome's gene assignments is listed here.

Reactions:
L-Tyrosine => L-Tyrosyl-tRNA(Tyr). ATP + L-Tyrosine + tRNA(Tyr) <=> AMP + Diphosphate + L-Tyrosyl-tRNA(Tyr) (R02918, EC 6.1.1.1). Catalysed by tyrosyl-tRNA synthetase: FPG3_00900.
L-Alanine => L-Alanyl-tRNA. ATP + L-Alanine + tRNA(Ala) <=> AMP + Diphosphate + L-Alanyl-tRNA (R03038, EC 6.1.1.7). Catalysed by alanyl-tRNA synthetase: FPG3_08330.
L-Arginine => L-Arginyl-tRNA(Arg). ATP + L-Arginine + tRNA(Arg) <=> AMP + Diphosphate + L-Arginyl-tRNA(Arg) (R03646, EC 6.1.1.19). Catalysed by arginyl-tRNA synthetase: FPG3_04285.
L-Asparagine => L-Asparaginyl-tRNA(Asn). ATP + L-Asparagine + tRNA(Asn) <=> AMP + Diphosphate + L-Asparaginyl-tRNA(Asn) (R03648, EC 6.1.1.22). Catalysed by asparaginyl-tRNA synthetase: FPG3_11440.
L-Cysteine => L-Cysteinyl-tRNA(Cys). ATP + L-Cysteine + tRNA(Cys) <=> AMP + Diphosphate + L-Cysteinyl-tRNA(Cys) (R03650, EC 6.1.1.16). Catalysed by cysteinyl-tRNA synthetase: FPG3_05400.
L-Glutamine => Glutaminyl-tRNA. ATP + L-Glutamine + tRNA(Gln) <=> AMP + Diphosphate + Glutaminyl-tRNA (R03652, EC 6.1.1.18). Catalysed by glutaminyl-tRNA synthetase: FPG3_00030.
Glycine => Glycyl-tRNA(Gly). ATP + Glycine + tRNA(Gly) <=> AMP + Diphosphate + Glycyl-tRNA(Gly) (R03654, EC 6.1.1.14). Catalysed by glycyl-tRNA synthetase: FPG3_12195.
L-Histidine => L-Histidyl-tRNA(His). ATP + L-Histidine + tRNA(His) <=> AMP + Diphosphate + L-Histidyl-tRNA(His) (R03655, EC 6.1.1.21). Catalysed by histidyl-tRNA synthetase: FPG3_07865.
L-Isoleucine => L-Isoleucyl-tRNA(Ile). ATP + L-Isoleucine + tRNA(Ile) <=> AMP + Diphosphate + L-Isoleucyl-tRNA(Ile) (R03656, EC 6.1.1.5). Catalysed by isoleucyl-tRNA synthetase: FPG3_01190.
L-Leucine => L-Leucyl-tRNA. ATP + L-Leucine + tRNA(Leu) <=> AMP + Diphosphate + L-Leucyl-tRNA (R03657, EC 6.1.1.4). Catalysed by leucyl-tRNA synthetase: FPG3_11865.
L-Lysine => L-Lysyl-tRNA. ATP + L-Lysine + tRNA(Lys) <=> AMP + Diphosphate + L-Lysyl-tRNA (R03658, EC 6.1.1.6). Catalysed by lysyl-tRNA synthetase, class II: FPG3_03475.
L-Methionine => L-Methionyl-tRNA. ATP + L-Methionine + tRNA(Met) <=> AMP + Diphosphate + L-Methionyl-tRNA (R03659, EC 6.1.1.10). Catalysed by methionyl-tRNA synthetase: FPG3_00325.
L-Phenylalanine => L-Phenylalanyl-tRNA(Phe). ATP + L-Phenylalanine + tRNA(Phe) <=> AMP + Diphosphate + L-Phenylalanyl-tRNA(Phe) (R03660, EC 6.1.1.20). Catalysed by phenylalanyl-tRNA synthetase alpha chain: FPG3_00690; phenylalanyl-tRNA synthetase beta chain: FPG3_10955.
L-Proline => L-Prolyl-tRNA(Pro). ATP + L-Proline + tRNA(Pro) <=> AMP + Diphosphate + L-Prolyl-tRNA(Pro) (R03661, EC 6.1.1.15). Catalysed by prolyl-tRNA synthetase: FPG3_04790.
L-Serine => L-Seryl-tRNA(Ser). ATP + L-Serine + tRNA(Ser) <=> AMP + Diphosphate + L-Seryl-tRNA(Ser) (R03662, EC 6.1.1.11). Catalysed by seryl-tRNA synthetase: FPG3_00400.
L-Threonine => L-Threonyl-tRNA(Thr). ATP + L-Threonine + tRNA(Thr) <=> AMP + Diphosphate + L-Threonyl-tRNA(Thr) (R03663, EC 6.1.1.3). Catalysed by threonyl-tRNA synthetase: FPG3_06560.
L-Tryptophan => L-Tryptophanyl-tRNA(Trp). ATP + L-Tryptophan + tRNA(Trp) <=> AMP + Diphosphate + L-Tryptophanyl-tRNA(Trp) (R03664, EC 6.1.1.2). Catalysed by tryptophanyl-tRNA synthetase: FPG3_11425.
L-Valine => L-Valyl-tRNA(Val). ATP + L-Valine + tRNA(Val) <=> AMP + Diphosphate + L-Valyl-tRNA(Val) (R03665, EC 6.1.1.9). Catalysed by valyl-tRNA synthetase: FPG3_09560.
L-Aspartate => L-Aspartyl-tRNA(Asp). tRNA(Asp) + L-Aspartate + ATP <=> L-Aspartyl-tRNA(Asp) + Diphosphate + AMP (R05577, EC 6.1.1.12). Catalysed by aspartyl-tRNA synthetase: FPG3_01535.
L-Glutamate => L-Glutamyl-tRNA(Glu). tRNA(Glu) + L-Glutamate + ATP <=> L-Glutamyl-tRNA(Glu) + Diphosphate + AMP (R05578, EC 6.1.1.17). Catalysed by glutamyl-tRNA synthetase: FPG3_00055.
L-Serine => L-Seryl-tRNA(Sec). ATP + L-Serine + tRNA(Sec) <=> AMP + Diphosphate + L-Seryl-tRNA(Sec) (R08218, EC 6.1.1.11). Catalysed by seryl-tRNA synthetase: FPG3_00400.

Other genes on the map:
FPG3_06265: tRNA-Arg [K14219]
FPG3_00440: tRNA-Asn [K14220]
FPG3_03575: tRNA-Trp [K14235]

This pathway is Aminoacyl-tRNA biosynthesis - Flavobacterium psychrophilum FPG3.
KEGG pathway fpo00970
Class: Genetic Information Processing > Translation
